Cardiolipin Biosynthesis CL(18:4(6Z,9Z,12Z,15Z)/20:4(5Z,8Z,11Z,14Z)/20:5(5Z,8Z,11Z,14Z,17Z)/16:0) (SMP0250092, PW251859)

Organism: Homo sapiens
Category: Metabolite Pathway / Metabolic

Reactions among these elements:
1. Dihydroxyacetone phosphate + NADH => Glycerol 3-phosphate + NAD; catalysed by Glycerol-3-phosphate dehydrogenase [NAD(+)], cytoplasmic (GPD1)
2. Stearidonoyl-CoA + Glycerol 3-phosphate => Coenzyme A + LysoPA(18:4(6Z,9Z,12Z,15Z)/0:0); catalysed by Glycerol-3-phosphate acyltransferase (GPAM)
3. LysoPA(18:4(6Z,9Z,12Z,15Z)/0:0) + Arachidonyl-CoA => Coenzyme A + PA(18:4(6Z,9Z,12Z,15Z)/20:4(5Z,8Z,11Z,14Z)); catalysed by 1-Acyl-sn-glycerol-3-phosphate acyltransferase epsilon

Proteins:
Glycerol-3-phosphate dehydrogenase [NAD(+)], cytoplasmic (GPD1, P21695); 1-Acyl-sn-glycerol-3-phosphate acyltransferase epsilon (AGPAT5, Q9NUQ2); Phosphatidate cytidylyltransferase 2 (CDS2, O95674); CDP-diacylglycerol--glycerol-3-phosphate 3-phosphatidyltransferase, mitochondrial (PGS1, Q32NB8); Phosphatidylglycerophosphatase and protein-tyrosine phosphatase 1 (PTPMT1, Q8WUK0); Cardiolipin synthase (CRLS1, Q9UJA2); Glycerol-3-phosphate acyltransferase

Genes in the diagram:
GPAM

Metabolites:
Arachidonyl-CoA; Coenzyme A; Cytidine monophosphate; Cytidine triphosphate; Dihydroxyacetone phosphate; Glycerol 3-phosphate; Hydrogen Ion; LysoPA(18:4(6Z,9Z,12Z,15Z)/0:0); NAD; NADH; PA(18:4(6Z,9Z,12Z,15Z)/20:4(5Z,8Z,11Z,14Z)); PG(16:0/16:0); Phosphate; Pyrophosphate; Stearidonoyl-CoA; Water

Description:
Cardiolipin (CL) is an important component of the inner mitochondrial membrane where it constitutes about 20% of the total lipid composition. It is essential for the optimal function of numerous enzymes that are involved in mitochondrial energy metabolism (Wikipedia). Cardiolipin biosynthesis occurs mainly in the mitochondria, but there also exists an alternative synthesis route for CDP-diacylglycerol that takes place in the endoplasmic reticulum. This second route may supplement this pathway. All membrane-localized enzymes are coloured dark green in the image. First, dihydroxyacetone phosphate (or glycerone phosphate) from glycolysis is used by the cytosolic enzyme glycerol-3-phosphate dehydrogenase [NAD(+)] to synthesize sn-glycerol 3-phosphate. Second, the mitochondrial outer membrane enzyme glycerol-3-phosphate acyltransferase esterifies an acyl-group to the sn-1 position of sn-glycerol 3-phosphate to form 1-acyl-sn-glycerol 3-phosphate (lysophosphatidic acid or LPA). Third, the enzyme 1-acyl-sn-glycerol-3-phosphate acyltransferase converts LPA into phosphatidic acid (PA or 1,2-diacyl-sn-glycerol 3-phosphate) by esterifying an acyl-group to the sn-2 position of the glycerol backbone. PA is then transferred to the inner mitochondrial membrane to continue cardiolipin synthesis. Fourth, magnesium-dependent phosphatidate cytidylyltransferase catalyzes the conversion of PA into CDP-diacylglycerol. Fifth, CDP-diacylglycerol--glycerol-3-phosphate 3-phosphatidyltransferase synthesizes phosphatidylglycerophosphate (PGP). Sixth, phosphatidylglycerophosphatase and protein-tyrosine phosphatase dephosphorylates PGP to form phosphatidylglycerol (PG). Last, cardiolipin synthase catalyzes the synthesis of cardiolipin by transferring a phosphatidyl group from a second CDP-diacylglycerol to PG. It requires a divalent metal cation cofactor.

References:
PMID 16678169, PMID 21173190, PMID 22409430, PMID 18238778, PMID 24549054, PMID 7772607, PMID 14702039, PMID 17974005